Reactions with no subsystem in Streptococcus mutans NCTC 11060
Subsystem of AGORA2 Streptococcus mutans NCTC 11060, a genome-scale metabolic model of Streptococcus mutans NCTC 11060, version 2.01. It holds 11 reactions and 12 genes.

reaction | equation | compartment | EC | gene rule | PMID
ATPS4: ATP synthase (four protons for one ATP) | ADP [cytosol] + 4 H+ [extracellular space] + phosphate [cytosol] → ATP [cytosol] + H2O [cytosol] + 3 H+ [cytosol] | several | 3.6.3.14 | (I6L88_RS02085 [WP_002262939.1] or D821_RS02865) and D821_RS02845 and unknown gene and D821_RS02850 and unknown genes and D821_RS02860 and unknown gene and D821_RS02855 | -
FE2DH: Fe2 NAD oxidoreductase | 2 Fe2+ + H+ + NAD+ ⇌ 2 Fe3+ + NADH | cytosol | - | D821_RS07200 | -
bio1 | 0.0079397 10-Formyltetrahydrofolate + 0.0079397 2-Demethylmenaquinone 8 + 0.0079397 5-Methyltetrahydrofolate + 0.0079397 acyl carrier protein + 0.0018061 Peptidoglycan polymer (n subunits) + 0.0079397 Adenosylcobalamin + 0.0018061 Anteisoheptadecanoyllipoteichoic acid (n=24), linked, unsubstituted + 0.0018061 Anteisoheptadecanoyllipoteichoic acid (n=24), linked, N-acetyl-D-glucosamine + 0.0018061 Anteisoheptadecanoyllipoteichoic acid (n=24), linked, D-alanine substituted + 0.0018061 Anteisoheptadecanoyllipoteichoic acid (n=24), linked, glucose substituted + 0.26756 L-alanine + 0.0079397 S-Adenosyl-L-methionine + 0.1934 L-arginine + 0.14833 L-asparagine + 0.14833 L-aspartate + 41.2914 ATP + 0.0079397 calcium(2+) + 0.0079397 Chloride + 0.0085871 cardiolipin (tetraoctadecanoyl, n-C18:0) + 0.0085871 cardiolipin (14-methyl-hexadecanoyl, anteiso-C17) + 0.0085871 cardiolipin (15-methyl-hexadecanoyl, iso-C17) + 0.0079397 CoA + 0.0079397 Co2+ + 0.026124 CTP + 0.0079397 Cu2+ + 0.056954 L-cysteine + 0.016932 dATP + 0.0099445 dCTP + 0.0099445 dGTP + DNA replication + 0.016932 dTTP + 0.0079397 FAD + 0.0079397 Fe2+ + 0.0079397 Fe3+ + 0.261 L-glutamine + 0.261 L-glutamate + 0.40933 Glycine + 0.0018061 glycerol teichoic acid (n=45), linked, unsubstituted + 0.0018061 glycerol teichoic acid (n=45), linked, D-ala substituted + 0.0018061 glycerol teichoic acid (n=45), linked, glucose substituted + 0.0079397 Reduced glutathione + 0.042403 GTP + 41.257 H+ + 0.081948 L-histidine + 0.0018061 Isoheptadecanoyllipoteichoic acid (n=24), linked, unsubstituted + 0.0018061 Isoheptadecanoyllipoteichoic acid (n=24), linked, N-acetyl-D-glucosamine + 0.0018061 Isoheptadecanoyllipoteichoic acid (n=24), linked, D-alanine substituted + 0.0018061 Isoheptadecanoyllipoteichoic acid (n=24), linked, glucose substituted + 0.27043 L-isoleucine + 0.0079397 potassium + 0.34746 L-leucine + 0.3237 L-lysine + 0.1135 L-methionine + 0.0079397 magnesium + 0.0079397 Mn2+ + 0.0079397 Menaquinone 8 + 0.0079397 NAD+ + 0.0079397 NADP+ + 0.0085871 phosphatidylethanolamine (dioctadecanoyl, n-C18:0) + 0.0085871 Phosphatidylethanolamine (14-methyl-hexadecanoyl, anteiso-C17) + 0.0085871 Phosphatidylethanolamine (15-methyl-hexadecanoyl, iso-C17) + 0.0085871 Phosphatidylglycerol (dioctadecanoyl, n-C18:0) + 0.0085871 Phosphatidylglycerol (14-methyl-hexadecanoyl, anteiso-C17) + 0.0085871 Phosphatidylglycerol (15-methyl-hexadecanoyl, iso-C17) + 0.17619 L-phenylalanine + 0.0079397 Protoheme + 0.16103 L-proline + Protein biosynthesis + 0.0079397 Putrescine + 0.0079397 Pyridoxal 5-phosphate + 0.0079397 Ubiquinone-8 + 0.0079397 Riboflavin + RNA transcription + 0.21675 L-serine + 0.0079397 Siroheme + 0.0079397 sulfate + 0.0079397 Spermidine + 0.0018061 Stearoyllipoteichoic acid (n=24), linked, unsubstituted + 0.0018061 Stearoyllipoteichoic acid (n=24), linked, N-acetyl-D-glucosamine + 0.0018061 Stearoyllipoteichoic acid (n=24), linked, D-alanine substituted + 0.0018061 Stearoyllipoteichoic acid (n=24), linked, glucose substituted + 0.0018061 minor teichoic acid (acetylgalactosamine glucose phosphate, n=30) + 0.0079397 5,6,7,8-Tetrahydrofolate + 0.0079397 Thiamine diphosphate + 0.18684 L-threonine + 0.054496 L-tryptophan + 0.11104 L-tyrosine + 0.0018061 Undecaprenyl diphosphate + 0.028225 UTP + 0.30772 L-valine + 0.0079397 Zinc → 0.0072242 Peptidoglycan polymer (n-1 subunits) + 41.257 ADP + 0.0079397 apoprotein + Produced biomass + 0.0079397 Cobinamide + 0.0079397 5,6-Dimethylbenzimidazole + 45.354 H2O + 41.2491 phosphate + 0.1849 Diphosphate | cytosol | - | - | -
FLVRx: flavin reductase (NAD) | H+ + NADH + Riboflavin → NAD+ + Reduced riboflavin | cytosol | 1.5.1.36, 1.5.1.41 | D821_RS07015 | -
FRDOr: ferredoxin oxidoreductase | Reduced ferredoxin + NADP+ ⇌ Oxidized ferredoxin + H+ + NADPH | cytosol | 1.18.1.2 | WP_002312641.1 | -
NADH10: NADH dehydrogenase (menaquinone-8 & 0 protons) | H+ + Menaquinone 8 + NADH → Menaquinol 8 + NAD+ | cytosol | 1.6.5.3 | I6L88_RS06350 [WP_002262062.1] or WP_019312489.1 | -
NADH5: NADH dehydrogenase (ubiquinone-8 ) | H+ + NADH + Ubiquinone-8 → NAD+ + Ubiquinol-8 | cytosol | 1.6.5.3 | I6L88_RS06350 [WP_002262062.1] or WP_019312489.1 | -
NADH6: NADH dehydrogenase (ubiquinone-8 & 3.5 protons) | 4.5 H+ [cytosol] + NADH [cytosol] + Ubiquinone-8 [cytosol] → 3.5 H+ [extracellular space] + NAD+ [cytosol] + Ubiquinol-8 [cytosol] | several | 1.6.5.3 | nox [WP_002268044.1] | -
NADH7: NADH dehydrogenase (menaquinone-8 & 2 protons) | 3 H+ [cytosol] + Menaquinone 8 [cytosol] + NADH [cytosol] → 2 H+ [extracellular space] + Menaquinol 8 [cytosol] + NAD+ [cytosol] | several | 1.6.5.3 | nox [WP_002268044.1] | -
NADH8: NADH dehydrogenase (demethylmenaquinone-8 & 2.8 protons) | 2-Demethylmenaquinone 8 [cytosol] + 3.8 H+ [cytosol] + NADH [cytosol] → 2-Demethylmenaquinol 8 [cytosol] + 2.8 H+ [extracellular space] + NAD+ [cytosol] | several | 1.6.5.3 | nox [WP_002268044.1] | -
NADH9: NADH dehydrogenase (demethylmenaquinone-8 & 0 protons) | 2-Demethylmenaquinone 8 + H+ + NADH → 2-Demethylmenaquinol 8 + NAD+ | cytosol | 1.6.5.3 | I6L88_RS06350 [WP_002262062.1] or WP_019312489.1 | -